One subsystem of AGORA2 Enterobacter sp MGH 8, a genome-scale metabolic model of Enterobacter sp MGH 8, version 2.01: 15 reactions and 9 genes.

1. 1-deoxy-D-xylulose 5-phosphate synthase, EC 4.1.3.37
   Glyceraldehyde 3-phosphate + H+ + Pyruvate -> CO2 + 1-deoxy-D-xylulose 5-phosphate  (cytosol)
   Genes: L354_RS18280

2. 1-deoxy-D-xylulose reductoisomerase, reversible, EC 1.1.1.267
   1-deoxy-D-xylulose 5-phosphate + H+ + NADPH <-> 2-C-methyl-D-erythritol 4-phosphate + NADP+  (cytosol)
   Genes: L354_RS19095

3. 2-C-methyl-D-erythritol 4-phosphate cytidylyltransferase, EC 2.7.7.60
   2-C-methyl-D-erythritol 4-phosphate + CTP + H+ -> 4-(cytidine 5-diphospho)-2-C-methyl-D-erythritol + Diphosphate  (cytosol)
   Genes: L354_RS06510

4. 4-(cytidine 5-diphospho)-2-C-methyl-D-erythritol kinase, EC 2.7.1.148
   4-(cytidine 5-diphospho)-2-C-methyl-D-erythritol + ATP -> 2-phospho-4-(cytidine 5-diphospho)-2-C-methyl-D-erythritol + ADP + H+  (cytosol)
   Genes: L354_RS11375

5. 2-C-methyl-D-erythritol 2,4-cyclodiphosphate synthase, EC 4.6.1.12
   2-phospho-4-(cytidine 5-diphospho)-2-C-methyl-D-erythritol -> 2-C-methyl-D-erythritol 2,4-cyclodiphosphate + CMP  (cytosol)
   Genes: L354_RS06515

6. 2C-methyl-D-erythritol 2,4 cyclodiphosphate dehydratase, EC 1.17.7.1
   2-C-methyl-D-erythritol 2,4-cyclodiphosphate + NADH -> 1-hydroxy-2-methyl-2-(E)-butenyl 4-diphosphate + H2O + NAD+  (cytosol)
   Genes: L354_RS07685

7. 1-hydroxy-2-methyl-2-(E)-butenyl 4-diphosphate reductase (dmpp), EC 1.17.1.2
   1-hydroxy-2-methyl-2-(E)-butenyl 4-diphosphate + H+ + NADH -> Dimethylallyl diphosphate + H2O + NAD+  (cytosol)
   Genes: L354_RS19735

8. 4-hydroxy-3-methylbut-2-enyl diphosphate reductase (NADP), reversible, EC 1.17.1.2
   1-hydroxy-2-methyl-2-(E)-butenyl 4-diphosphate + H+ + NADPH <-> Dimethylallyl diphosphate + H2O + NADP+  (cytosol)
   Genes: L354_RS19735

9. 1-hydroxy-2-methyl-2-(E)-butenyl 4-diphosphate reductase (ipdp), EC 1.17.1.2
   1-hydroxy-2-methyl-2-(E)-butenyl 4-diphosphate + H+ + NADH -> H2O + Isopentenyl diphosphate + NAD+  (cytosol)
   Genes: L354_RS19735

10. geranylgeranyltranstransferase, EC 2.5.1.81
   2-trans,6-trans,10-trans-geranylgeranyl diphosphate(3-) + Isopentenyl diphosphate -> all-trans-Pentaprenyl diphosphate + Diphosphate  (cytosol)
   Genes: L354_RS04260

11. trans-pentaprenyltranstransferase, EC 2.5.1.90
   Isopentenyl diphosphate + all-trans-Pentaprenyl diphosphate -> all-trans-Hexaprenyl diphosphate + Diphosphate  (cytosol)
   Genes: L354_RS04260

12. trans-hexaprenyltranstransferase, EC 2.5.1.30
   all-trans-Hexaprenyl diphosphate + Isopentenyl diphosphate -> all-trans-Heptaprenyl diphosphate + Diphosphate  (cytosol)
   Genes: L354_RS04260

13. all-trans-Heptaprenyltransferase, EC 2.5.1.90
   all-trans-Heptaprenyl diphosphate + Isopentenyl diphosphate -> all-trans-Octaprenyl diphosphate + Diphosphate  (cytosol)
   Genes: L354_RS04260

14. isopentenyl-diphosphateNAD(P)+ oxidoreductase, EC 1.17.1.2
   1-hydroxy-2-methyl-2-(E)-butenyl 4-diphosphate + H+ + NADPH -> H2O + Isopentenyl diphosphate + NADP+  (cytosol)
   Genes: L354_RS19735

15. solanesyl-diphosphate:4-hydroxybenzoate nonaprenyltransferase
   4-hydroxybenzoate + all-trans-Nonaprenyl diphosphate; solanesyl diphosphate <-> Nonaprenyl-4-hydroxybenzoate + Diphosphate  (cytosol)
   Genes: L354_RS21560

Genes: L354_RS11375, L354_RS19735, L354_RS19095, L354_RS18280, L354_RS04260, L354_RS07685, L354_RS06515, L354_RS06510, L354_RS21560

Subsystem: Terpenoid backbone biosynthesis